Glycerophospholipid metabolism in Staphylococcus epidermidis VCU125 (part 2 of 2)
Subsystem of AGORA2 Staphylococcus epidermidis VCU125, a genome-scale metabolic model of Staphylococcus epidermidis VCU125, version 2.01. It holds 177 reactions and 67 genes.

reaction | equation | compartment | EC | gene rule | PMID
isohexadecanoyl-glycerol-3-phosphate O-acyltransferase | Glycerol 3-phosphate + H+ + fa6coa,Iso-C16:0 CoA Isohexadecanoyl-CoA => 1-isohexadecanoyl-sn-glycerol 3-phosphate (14-methyl-pentadecanoyl, iso-C16) + CoA | cytosol | 2.3.1.15 | plsY [WP_002439653.1] or (SEVCU125_RS05920 and SEVCU125_RS05105) | -
isohexadecanoyl-1-acylglycerol-3-phosphate O-acyltransferase | 1-isohexadecanoyl-sn-glycerol 3-phosphate (14-methyl-pentadecanoyl, iso-C16) + fa6coa,Iso-C16:0 CoA Isohexadecanoyl-CoA => CoA + H+ + 1,2-diisohexadecanoyl-sn-glycerol 3-phosphate (14-methyl-pentadecanoyl, iso-C16) | cytosol | 2.3.1.51 | SEVCU125_RS02000 or EQW00_RS05675 [WP_001830872.1] | -
isohexadecanoyl-phosphatidate cytidylyltransferase | CTP + H+ + 1,2-diisohexadecanoyl-sn-glycerol 3-phosphate (14-methyl-pentadecanoyl, iso-C16) => CDP-1,2-diisohexadecanoylglycerol (14-methyl-pentadecanoyl, iso-C16) + Diphosphate | cytosol | 2.7.7.41 | SEVCU125_RS05260 or EQW00_RS07940 [WP_001829499.1] | -
isohexadecanoyl-CDPdiacylglycerolsn-glycerol-3-phosphate 3-phosphatidyltransferase | CDP-1,2-diisohexadecanoylglycerol (14-methyl-pentadecanoyl, iso-C16) + Glycerol 3-phosphate => CMP + H+ + Phosphatidylglycerophosphate (14-methylpentadecanoyl, iso-C16) | cytosol | 2.7.8.5 | pgsA [WP_001829485.1] or SEVCU125_RS05370 | -
isoheptadecanoyl-glycerol-3-phosphate O-acyltransferase | Glycerol 3-phosphate + fa11coa, Iso-C17:0 CoA Isoheptadecanoyl-CoA => 1-isoheptadecanoyl-sn-glycerol 3-phosphate (15-methyl-hexadecanoyl, iso-C17) + CoA | cytosol | 2.3.1.15 | plsY [WP_002439653.1] or (SEVCU125_RS05105 and SEVCU125_RS05920) | -
isoheptadecanoyl-1-acylglycerol-3-phosphate O-acyltransferase | 1-isoheptadecanoyl-sn-glycerol 3-phosphate (15-methyl-hexadecanoyl, iso-C17) + fa11coa, Iso-C17:0 CoA Isoheptadecanoyl-CoA => CoA + 1,2-diisoheptadecanoyl-sn-glycerol 3-phosphate (15-methyl-hexadecanoyl, iso-C17) | cytosol | 2.3.1.51 | SEVCU125_RS02000 or EQW00_RS05675 [WP_001830872.1] | -
isoheptadecanoyl-phosphatidate cytidylyltransferase | CTP + H+ + 1,2-diisoheptadecanoyl-sn-glycerol 3-phosphate (15-methyl-hexadecanoyl, iso-C17) => CDP-1,2-diisoheptadecanoylglycerol (15-methyl-hexadecanoyl, iso-C17) + Diphosphate | cytosol | 2.7.7.41 | SEVCU125_RS05260 or EQW00_RS07940 [WP_001829499.1] | -
isoheptadecanoyl-CDPdiacylglycerolsn-glycerol-3-phosphate 3-phosphatidyltransferase | CDP-1,2-diisoheptadecanoylglycerol (15-methyl-hexadecanoyl, iso-C17) + Glycerol 3-phosphate => CMP + H+ + Phosphatidylglycerophosphate (15-methyl-hexadecanoyl, iso-C17) | cytosol | 2.7.8.5 | pgsA [WP_001829485.1] or SEVCU125_RS05370 | -
isoheptadecanoyl-Phosphatidylglycerophosphate phosphohydrolase | H2O + Phosphatidylglycerophosphate (15-methyl-hexadecanoyl, iso-C17) => Phosphatidylglycerol (15-methyl-hexadecanoyl, iso-C17) + phosphate | cytosol | 3.1.3.27 | - | -
isoheptadecanoyl-CDPdiacylglycerol-serine O-phosphatidyltransferase | CDP-1,2-diisoheptadecanoylglycerol (15-methyl-hexadecanoyl, iso-C17) + L-serine => CMP + H+ + Phosphatidylserine (15-methyl-hexadecanoyl, iso-C17) | cytosol | 2.7.8.8 | - | -
isoheptadecanoyl-phosphatidylserine decarboxylase | H+ + Phosphatidylserine (15-methyl-hexadecanoyl, iso-C17) => CO2 + Phosphatidylethanolamine (15-methyl-hexadecanoyl, iso-C17) | cytosol | 4.1.1.65 | - | -
isoheptadecanoyl-phosphatidic acid phosphatase | H2O + 1,2-diisoheptadecanoyl-sn-glycerol 3-phosphate (15-methyl-hexadecanoyl, iso-C17) => 1,2-Diisoheptadecanoyl-sn-glycerol + phosphate | cytosol | 3.1.3.4 | - | -
isoheptadecanoyl-Diacylglycerol kinase | 1,2-Diisoheptadecanoyl-sn-glycerol + ATP => ADP + H+ + 1,2-diisoheptadecanoyl-sn-glycerol 3-phosphate (15-methyl-hexadecanoyl, iso-C17) | cytosol | 2.7.1.107 | WP_002489464.1 or SEVCU125_RS01425 or EQW00_RS06400 [WP_001831257.1] | -
glycerol-3-phosphate cytidylyltransferase | CTP + Glycerol 3-phosphate + H+ => CDPglycerol + Diphosphate | cytosol | 2.7.7.39 | SEVCU125_RS07825 or tagD [WP_001833002.1] | -
Glycerol-3-Phosphate Dehydrogenase (NAD) | Glycerol 3-phosphate + NAD+ <=> Dihydroxyacetone phosphate + H+ + NADH | cytosol | 1.1.1.94 | SEVCU125_RS02320 or SEVCU125_RS02320 | -
Alkaline Phosphatase | Dihydroxyacetone phosphate + H2O => glycerone + phosphate | cytosol | 3.1.3.1 | EQW00_RS01715 [WP_002456720.1] or SEVCU125_RS07055 or WP_002489506.1 | -
glycerol-3-phosphate dehydrogenase (NADP) | Glycerol 3-phosphate + NADP+ => Dihydroxyacetone phosphate + H+ + NADPH | cytosol | 1.1.1.94 | SEVCU125_RS02320 or SEVCU125_RS02320 | -
glycerol-3-phosphate dehydrogenase (ubiquinone-8) | Glycerol 3-phosphate + Ubiquinone-8 => Dihydroxyacetone phosphate + Ubiquinol-8 | cytosol | 1.1.99.5 | EQW00_RS07740 [WP_001832566.1] or SEVCU125_RS05460 | -
glycerol-3-phosphate dehydrogenase (menaquinone-8) | Glycerol 3-phosphate + Menaquinone 8 => Dihydroxyacetone phosphate + Menaquinol 8 | cytosol | 1.1.99.5 | SEVCU125_RS05460 or EQW00_RS07740 [WP_001832566.1] | -
glycerol-3-phosphate dehydrogenase (demethylmenaquinone-8) | 2-Demethylmenaquinone 8 + Glycerol 3-phosphate => 2-Demethylmenaquinol 8 + Dihydroxyacetone phosphate | cytosol | 1.1.99.5 | EQW00_RS07740 [WP_001832566.1] or SEVCU125_RS05460 | -
glycerol 3 phosphate dehydrogenase FAD irreversible | FAD + Glycerol 3-phosphate => Dihydroxyacetone phosphate + FADH2 | cytosol | - | SEVCU125_RS05460 or EQW00_RS07740 [WP_001832566.1] | -
Phosphatidylserine syntase (n-C18:0) | CDP-1,2-dioctadecanoylglycerol + L-serine => CMP + H+ + phosphatidylserine (dioctadecanoyl, n-C18:0) | cytosol | 2.7.8.8 | - | -
Phosphatidylserine decarboxylase (n-C18:0) | H+ + phosphatidylserine (dioctadecanoyl, n-C18:0) => CO2 + phosphatidylethanolamine (dioctadecanoyl, n-C18:0) | cytosol | 4.1.1.65 | - | -
anteisopentadecanoyl-UDP-glucosyltransferase (monoglucosyl) | 1,2-Dianteisopentadecanoyl-sn-glycerol + UDPglucose <=> H+ + Monoglucosyl-1,2 dianteisopentadecanoylglycerol + UDP | cytosol | - | SEVCU125_RS02840 | -
anteisopentadecanoyl-UDP-glucosyltransferase (diglucosyl) | Monoglucosyl-1,2 dianteisopentadecanoylglycerol + UDPglucose <=> Diglucosyl-1,2 dianteisopentadecanoylglycerol + H+ + UDP | cytosol | - | SEVCU125_RS02840 | -
N-Acyl-L-amino-acid amidohydrolase | N-Acyl-L-amino acid + H2O <=> R total + H+ + L-2-Amino acid | cytosol | - | WP_002456745.1 or EQW00_RS01085 [WP_001830510.1] | -
1,2-Diacyl-3-beta-D-galactosyl-sn-glycerol acylhydrolase | D-Galactosyldiacylglycerol + 2 H2O <=> Galactosylglycerol + 2 R total + 2 H+ | cytosol | - | SEVCU125_RS10795 or lip [WP_001832578.1] or SEVCU125_RS11050 | -
6-carboxyhexanoate-CoA ligase | ATP + CoA + Pimelate => AMP + Pimeloyl-CoA + Diphosphate | cytosol | 6.2.1.14 | - | -
CTP:D-fructose-6-phosphate 1-phosphotransferase | CTP + D-Fructose 6-phosphate <=> CDP + D-Fructose 1,6-bisphosphate + H+ | cytosol | - | SEVCU125_RS04395 or WP_002456016.1 or SEVCU125_RS04400 | -
diacylglycerol kinase (n-C12:0) | 1,2-Diacyl-sn-glycerol (didodecanoyl, n-C12:0) + ATP => ADP + H+ + 1,2-didodecanoyl-sn-glycerol 3-phosphate | cytosol | 2.7.1.107 | WP_002489464.1 or SEVCU125_RS01425 or EQW00_RS06400 [WP_001831257.1] | -
diacylglycerol kinase (n-C14:0) | 1,2-Diacyl-sn-glycerol (ditetradecanoyl, n-C14:0) + ATP => ADP + H+ + 1,2-ditetradecanoyl-sn-glycerol 3-phosphate | cytosol | 2.7.1.107 | SEVCU125_RS01425 or WP_002489464.1 or EQW00_RS06400 [WP_001831257.1] | -
diacylglycerol kinase (n-C14:1) | 1,2-Diacyl-sn-glycerol (ditetradec-7-enoyl, n-C14:1) + ATP => ADP + H+ + 1,2-ditetradec-7-enoyl-sn-glycerol 3-phosphate | cytosol | 2.7.1.107 | WP_002489464.1 or SEVCU125_RS01425 or EQW00_RS06400 [WP_001831257.1] | -
diacylglycerol kinase (n-C16:0) | 1,2-Diacyl-sn-glycerol (dihexadecanoyl, n-C16:0) + ATP => ADP + H+ + 1,2-dihexadecanoyl-sn-glycerol 3-phosphate | cytosol | 2.7.1.107 | EQW00_RS06400 [WP_001831257.1] or SEVCU125_RS01425 or WP_002489464.1 | -
diacylglycerol kinase (n-C16:1) | 1,2-Diacyl-sn-glycerol (dihexadec-9-enoyl, n-C16:1) + ATP => ADP + H+ + 1,2-dihexadec-9-enoyl-sn-glycerol 3-phosphate | cytosol | 2.7.1.107 | EQW00_RS06400 [WP_001831257.1] or WP_002489464.1 or SEVCU125_RS01425 | -
diacylglycerol kinase (n-C18:1) | 1,2-Diacyl-sn-glycerol (dioctadec-11-enoyl, n-C18:1) + ATP => ADP + H+ + 1,2-dioctadec-11-enoyl-sn-glycerol 3-phosphate | cytosol | 2.7.1.107 | EQW00_RS06400 [WP_001831257.1] or SEVCU125_RS01425 or WP_002489464.1 | -
Ethanolamine-Phosphate Cytidylyltransferase | (2-Aminoethyl)phosphonate + CTP + H+ => CMP-2-aminoethylphosphonate + Diphosphate | cytosol | 2.7.7.14 | SEVCU125_RS01305 | -
Glycerophosphodiester Phosphodiesterase (Glycerophosphocholine) | sn-Glycero-3-phosphocholine + H2O => Choline + Glycerol 3-phosphate + H+ | cytosol | 3.1.4.2, 3.1.4.46 | (EQW00_RS05705 [WP_001832720.1] or EQW00_RS08535 [WP_001830132.1] or WP_002467855.1 or SEVCU125_RS03090 or SEVCU125_RS02030) or SEVCU125_RS02130 | -
Choline dehydrogenase (NADP) | Choline + NADP+ <=> betaine aldehyde + H+ + NADPH | cytosol | - | SEVCU125_RS04905 or WP_002484496.1 or SEVCU125_RS07650 | -
Choline Kinase | ATP + Choline => ADP + choline phosphate(1-) + H+ | cytosol | 2.7.1.32 | SEVCU125_RS07980 or mvk [WP_001832069.1] | -
Phosphatidylcholine:Sterol O-Acyltransferase | cholesterol + Phosphatidylcholine => lysophosphatidylcholine + cholesterol ester | cytosol | 2.3.1.43 | WP_002489375.1 or SEVCU125_RS03950 | -
Lysolecithin 2,3-acylmutase | 2-Acyl-Sn-Glycero-3-Phosphocholine <=> lysophosphatidylcholine | cytosol | - | glmM [WP_002457133.1] or SEVCU125_RS00250 or SEVCU125_RS09780 | -
Lysoplasmalogen Ethanolamine Phosphohydrolase | 1-(1-Alkenyl)-Sn-Glycero-3-Phosphoethanolamine + H2O => 1-(1-Alkenyl)-Sn-Glycerol + O-phosphonatoethanaminium(1-) + H+ | cytosol | 3.1.4.38 | WP_032603162.1 | -
Phosphoethanolamine Cytidyltransferase | CTP + O-phosphonatoethanaminium(1-) + H+ => CDP-ethanolamine(1-) + Diphosphate | cytosol | 2.7.7.14 | SEVCU125_RS01305 | -
Alkyl Acylglycerol Phosphoethanolamine Transferase | 1-alkyl 2-acylglycerol + CDP-ethanolamine(1-) + H+ => 1-alkyl 2-acylglycerol 3-phosphoethanolamine + CMP + H2O | cytosol | - | SEVCU125_RS03275 or mraY [WP_001830122.1] | -
CDP-ethanolamine:N-acylsphingosine ethanolaminephosphotransferase | CDP-ethanolamine(1-) + N-acylsphingosine => CMP + H+ + Ceramide phosphoethanolamine | cytosol | - | WP_002469217.1 or WP_002485425.1 | -
S-Adenosyl-L-Methionine:Ethanolamine-Phosphate N-Methyltransferase | S-Adenosyl-L-methionine + O-phosphonatoethanaminium(1-) <=> N-methylethanolaminium phosphate(1-) + S-Adenosyl-L-homocysteine + H+ | cytosol | 2.1.1.103 | cobA [WP_002438313.1] | -
CTP:N-methylethanolamine-phosphate cytidylyltransferase | N-methylethanolaminium phosphate(1-) + CTP + H+ <=> CDP-N-methylethanolamine + Diphosphate | cytosol | - | SEVCU125_RS04365 or EQW00_RS11040 [WP_001832311.1] | -
anteisopentadecanoyl-Diacylglycerol kinase | 1,2-Dianteisopentadecanoyl-sn-glycerol + ATP => ADP + H+ + 1,2-dianteisopentadecanoyl-sn-glycerol 3-phosphate (12-methyl-tetradecanoyl, anteiso-C15) | cytosol | 2.7.1.107 | WP_002489464.1 or SEVCU125_RS01425 or EQW00_RS06400 [WP_001831257.1] | -
isohexadecanoyl-Diacylglycerol kinase | 1,2-Diisohexadecanoyl-sn-glycerol + ATP => ADP + H+ + 1,2-diisohexadecanoyl-sn-glycerol 3-phosphate (14-methyl-pentadecanoyl, iso-C16) | cytosol | 2.7.1.107 | EQW00_RS06400 [WP_001831257.1] or WP_002489464.1 or SEVCU125_RS01425 | -
isopentadecanoyl-Diacylglycerol kinase | 1,2-Diisopentadecanoyl-sn-glycerol + ATP => ADP + H+ + 1,2-diisopentadecanoyl-sn-glycerol 3-phosphate (13-methyl-tetradecanoyl, iso-C15) | cytosol | 2.7.1.107 | EQW00_RS06400 [WP_001831257.1] or WP_002489464.1 or SEVCU125_RS01425 | -
isotetradecanoyl-Diacylglycerol kinase | 1,2-Diisotetradecanoyl-sn-glycerol + ATP => ADP + H+ + 1,2-diisotetradecanoyl-sn-glycerol 3-phosphate (12-methyl-tridecanoyl, iso-C14) | cytosol | 2.7.1.107 | EQW00_RS06400 [WP_001831257.1] or WP_002489464.1 or SEVCU125_RS01425 | -
Lysophospholipase L1 (2-acylglycerophosphoethanolamine, n-C12:0) | 1-Acyl-sn-glycero-3-phosphoethanolamine (n-C12:0) + H2O => laurate + sn-Glycero-3-phosphoethanolamine + H+ | cytosol | 3.1.1.5 | SEVCU125_RS05465 or EQW00_RS07735 [WP_002456557.1] or WP_002489440.1 or SEVCU125_RS01845 | -
Glycerophosphodiester phosphodiesterase (Glycerophosphoethanolamine) | sn-Glycero-3-phosphoethanolamine + H2O => Ethanolamine + Glycerol 3-phosphate + H+ | cytosol | 3.1.4.46 | (SEVCU125_RS02030 or SEVCU125_RS03090 or WP_002467855.1 or EQW00_RS08535 [WP_001830132.1] or EQW00_RS05705 [WP_001832720.1]) or SEVCU125_RS02130 | -
Lysophospholipase L1 (2-acylglycerophosphoethanolamine, n-C14:0) | 1-Acyl-sn-glycero-3-phosphoethanolamine (n-C14:0) + H2O => sn-Glycero-3-phosphoethanolamine + H+ + tetradecanoate (n-C14:0) | cytosol | 3.1.1.5 | SEVCU125_RS05465 or EQW00_RS07735 [WP_002456557.1] or SEVCU125_RS01845 or WP_002489440.1 | -
Lysophospholipase L1 (2-acylglycerophosphoethanolamine, n-C14:1) | 1-Acyl-sn-glycero-3-phosphoethanolamine (n-C14:1) + H2O => sn-Glycero-3-phosphoethanolamine + H+ + tetradecenoate (n-C14:1) | cytosol | 3.1.1.5 | WP_002489440.1 or SEVCU125_RS01845 or EQW00_RS07735 [WP_002456557.1] or SEVCU125_RS05465 | -
Lysophospholipase L1 (2-acylglycerophosphoethanolamine, n-C16:0) | 1-Acyl-sn-glycero-3-phosphoethanolamine (n-C16:0) + H2O => sn-Glycero-3-phosphoethanolamine + H+ + Hexadecanoate (n-C16:0) | cytosol | 3.1.1.5 | EQW00_RS07735 [WP_002456557.1] or SEVCU125_RS01845 or WP_002489440.1 or SEVCU125_RS05465 | -
Lysophospholipase L1 (2-acylglycerophosphoethanolamine, n-C16:1) | 1-Acyl-sn-glycero-3-phosphoethanolamine (n-C16:1) + H2O => sn-Glycero-3-phosphoethanolamine + H+ + Hexadecenoate (n-C16:1) | cytosol | 3.1.1.5 | SEVCU125_RS05465 or SEVCU125_RS01845 or WP_002489440.1 or EQW00_RS07735 [WP_002456557.1] | -
Lysophospholipase L1 (2-acylglycerophosphoethanolamine, n-C18:0) | 1-Acyl-sn-glycero-3-phosphoethanolamine (n-C18:0) + H2O => sn-Glycero-3-phosphoethanolamine + H+ + octadecanoate (n-C18:0) | cytosol | 3.1.1.5 | WP_002489440.1 or SEVCU125_RS01845 or EQW00_RS07735 [WP_002456557.1] or SEVCU125_RS05465 | -
Lysophospholipase L1 (2-acylglycerophosphoethanolamine, n-C18:1) | 1-Acyl-sn-glycero-3-phosphoethanolamine (n-C18:1) + H2O => sn-Glycero-3-phosphoethanolamine + H+ + octadecenoate (n-C18:1) | cytosol | 3.1.1.5 | EQW00_RS07735 [WP_002456557.1] or WP_002489440.1 or SEVCU125_RS01845 or SEVCU125_RS05465 | -
Lysophospholipase L1 (2-acylglycerophosphoglycerol, n-C12:0) | 1-Acyl-sn-glycero-3-phosphoglycerol (n-C12:0) + H2O => laurate + Glycerophosphoglycerol + H+ | cytosol | 3.1.1.5 | SEVCU125_RS05465 or WP_002489440.1 or SEVCU125_RS01845 or EQW00_RS07735 [WP_002456557.1] | -
Glycerophosphodiester phosphodiesterase (Glycerophosphoglycerol) | Glycerophosphoglycerol + H2O => Glycerol 3-phosphate + Glycerol + H+ | cytosol | 3.1.4.46 | (EQW00_RS08535 [WP_001830132.1] or WP_002467855.1 or EQW00_RS05705 [WP_001832720.1] or SEVCU125_RS02030 or SEVCU125_RS03090) or SEVCU125_RS02130 | -
Lysophospholipase L1 (2-acylglycerophosphoglycerol, n-C14:0) | 1-Acyl-sn-glycero-3-phosphoglycerol (n-C14:0) + H2O => Glycerophosphoglycerol + H+ + tetradecanoate (n-C14:0) | cytosol | 3.1.1.5 | SEVCU125_RS05465 or EQW00_RS07735 [WP_002456557.1] or WP_002489440.1 or SEVCU125_RS01845 | -
Lysophospholipase L1 (2-acylglycerophosphoglycerol, n-C14:1) | 1-Acyl-sn-glycero-3-phosphoglycerol (n-C14:1) + H2O => Glycerophosphoglycerol + H+ + tetradecenoate (n-C14:1) | cytosol | 3.1.1.5 | SEVCU125_RS05465 or EQW00_RS07735 [WP_002456557.1] or SEVCU125_RS01845 or WP_002489440.1 | -
Lysophospholipase L1 (2-acylglycerophosphoglycerol, n-C16:0) | 1-Acyl-sn-glycero-3-phosphoglycerol (n-C16:0) + H2O => Glycerophosphoglycerol + H+ + Hexadecanoate (n-C16:0) | cytosol | 3.1.1.5 | EQW00_RS07735 [WP_002456557.1] or WP_002489440.1 or SEVCU125_RS01845 or SEVCU125_RS05465 | -
Lysophospholipase L1 (2-acylglycerophosphoglycerol, n-C16:1) | 1-Acyl-sn-glycero-3-phosphoglycerol (n-C16:1) + H2O => Glycerophosphoglycerol + H+ + Hexadecenoate (n-C16:1) | cytosol | 3.1.1.5 | WP_002489440.1 or SEVCU125_RS01845 or EQW00_RS07735 [WP_002456557.1] or SEVCU125_RS05465 | -
Lysophospholipase L1 (2-acylglycerophosphoglycerol, n-C18:0) | 1-Acyl-sn-glycero-3-phosphoglycerol (n-C18:0) + H2O => Glycerophosphoglycerol + H+ + octadecanoate (n-C18:0) | cytosol | 3.1.1.5 | SEVCU125_RS05465 or EQW00_RS07735 [WP_002456557.1] or WP_002489440.1 or SEVCU125_RS01845 | -
Lysophospholipase L1 (2-acylglycerophosphoglycerol, n-C18:1) | 1-Acyl-sn-glycero-3-phosphoglycerol (n-C18:1) + H2O => Glycerophosphoglycerol + H+ + octadecenoate (n-C18:1) | cytosol | 3.1.1.5 | EQW00_RS07735 [WP_002456557.1] or SEVCU125_RS01845 or WP_002489440.1 or SEVCU125_RS05465 | -
Lysophospholipase L2 (2-acylglycerophosphotidate, n-C12:0) | 2-dodecanoyl-sn-glycerol 3-phosphate + H2O => laurate + Glycerol 3-phosphate + 2 H+ | cytosol | 3.1.1.5 | SEVCU125_RS05465 or WP_002489440.1 or SEVCU125_RS01845 or EQW00_RS07735 [WP_002456557.1] | -
Lysophospholipase L2 (2-acylglycerophosphotidate, n-C14:0) | 2-tetradecanoyl-sn-glycerol 3-phosphate + H2O => Glycerol 3-phosphate + 2 H+ + tetradecanoate (n-C14:0) | cytosol | 3.1.1.5 | SEVCU125_RS05465 or EQW00_RS07735 [WP_002456557.1] or SEVCU125_RS01845 or WP_002489440.1 | -
Lysophospholipase L2 (2-acylglycerophosphotidate, n-C14:1) | 2-tetradec-7-enoyl-sn-glycerol 3-phosphate + H2O => Glycerol 3-phosphate + 2 H+ + tetradecenoate (n-C14:1) | cytosol | 3.1.1.5 | SEVCU125_RS05465 or WP_002489440.1 or SEVCU125_RS01845 or EQW00_RS07735 [WP_002456557.1] | -
Lysophospholipase L2 (2-acylglycerophosphotidate, n-C16:0) | 2-hexadecanoyl-sn-glycerol 3-phosphate + H2O => Glycerol 3-phosphate + 2 H+ + Hexadecanoate (n-C16:0) | cytosol | 3.1.1.5 | EQW00_RS07735 [WP_002456557.1] or WP_002489440.1 or SEVCU125_RS01845 or SEVCU125_RS05465 | -
Lysophospholipase L2 (2-acylglycerophosphotidate, n-C16:1) | 2-hexadec-9-enoyl-sn-glycerol 3-phosphate + H2O => Glycerol 3-phosphate + 2 H+ + Hexadecenoate (n-C16:1) | cytosol | 3.1.1.5 | EQW00_RS07735 [WP_002456557.1] or SEVCU125_RS01845 or WP_002489440.1 or SEVCU125_RS05465 | -
Lysophospholipase L2 (2-acylglycerophosphotidate, n-C18:0) | 2-octadecanoyl-sn-glycerol 3-phosphate + H2O => Glycerol 3-phosphate + 2 H+ + octadecanoate (n-C18:0) | cytosol | 3.1.1.5 | SEVCU125_RS05465 or WP_002489440.1 or SEVCU125_RS01845 or EQW00_RS07735 [WP_002456557.1] | -
Lysophospholipase L2 (2-acylglycerophosphotidate, n-C18:1) | 2-octadec-11-enoyl-sn-glycerol 3-phosphate + H2O => Glycerol 3-phosphate + 2 H+ + octadecenoate (n-C18:1) | cytosol | 3.1.1.5 | SEVCU125_RS01845 or WP_002489440.1 or EQW00_RS07735 [WP_002456557.1] or SEVCU125_RS05465 | -
Lysophospholipase L2 (2-acylglycerophosphoethanolamine, n-C12:0) | 2-Acyl-sn-glycero-3-phosphoethanolamine (n-C12:0) + H2O => laurate + sn-Glycero-3-phosphoethanolamine + H+ | cytosol | 3.1.1.5 | EQW00_RS07735 [WP_002456557.1] or SEVCU125_RS01845 or WP_002489440.1 or SEVCU125_RS05465 | -
Lysophospholipase L2 (2-acylglycerophosphoethanolamine, n-C14:0) | 2-Acyl-sn-glycero-3-phosphoethanolamine (n-C14:0) + H2O => sn-Glycero-3-phosphoethanolamine + H+ + tetradecanoate (n-C14:0) | cytosol | 3.1.1.5 | EQW00_RS07735 [WP_002456557.1] or SEVCU125_RS01845 or WP_002489440.1 or SEVCU125_RS05465 | -
Lysophospholipase L2 (2-acylglycerophosphoethanolamine, n-C14:1) | 2-Acyl-sn-glycero-3-phosphoethanolamine (n-C14:1) + H2O => sn-Glycero-3-phosphoethanolamine + H+ + tetradecenoate (n-C14:1) | cytosol | 3.1.1.5 | EQW00_RS07735 [WP_002456557.1] or WP_002489440.1 or SEVCU125_RS01845 or SEVCU125_RS05465 | -
Lysophospholipase L2 (2-acylglycerophosphoethanolamine, n-C16:0) | 2-Acyl-sn-glycero-3-phosphoethanolamine (n-C16:0) + H2O => sn-Glycero-3-phosphoethanolamine + H+ + Hexadecanoate (n-C16:0) | cytosol | 3.1.1.5 | SEVCU125_RS05465 or SEVCU125_RS01845 or WP_002489440.1 or EQW00_RS07735 [WP_002456557.1] | -
Lysophospholipase L2 (2-acylglycerophosphoethanolamine, n-C16:1) | 2-Acyl-sn-glycero-3-phosphoethanolamine (n-C16:1) + H2O => sn-Glycero-3-phosphoethanolamine + H+ + Hexadecenoate (n-C16:1) | cytosol | 3.1.1.5 | SEVCU125_RS05465 or SEVCU125_RS01845 or WP_002489440.1 or EQW00_RS07735 [WP_002456557.1] | -
Lysophospholipase L2 (2-acylglycerophosphoethanolamine, n-C18:0) | 2-Acyl-sn-glycero-3-phosphoethanolamine (n-C18:0) + H2O => sn-Glycero-3-phosphoethanolamine + H+ + octadecanoate (n-C18:0) | cytosol | 3.1.1.5 | SEVCU125_RS05465 or WP_002489440.1 or SEVCU125_RS01845 or EQW00_RS07735 [WP_002456557.1] | -
Lysophospholipase L2 (2-acylglycerophosphoethanolamine, n-C18:1) | 2-Acyl-sn-glycero-3-phosphoethanolamine (n-C18:1) + H2O => sn-Glycero-3-phosphoethanolamine + H+ + octadecenoate (n-C18:1) | cytosol | 3.1.1.5 | SEVCU125_RS05465 or EQW00_RS07735 [WP_002456557.1] or SEVCU125_RS01845 or WP_002489440.1 | -
Lysophospholipase L2 (2-acylglycerophosphoglycerol, n-C12:0) | 2-Acyl-sn-glycero-3-phosphoglycerol (n-C12:0) + H2O => laurate + Glycerophosphoglycerol + H+ | cytosol | 3.1.1.5 | SEVCU125_RS05465 or EQW00_RS07735 [WP_002456557.1] or SEVCU125_RS01845 or WP_002489440.1 | -
Lysophospholipase L2 (2-acylglycerophosphoglycerol, n-C14:0) | 2-Acyl-sn-glycero-3-phosphoglycerol (n-C14:0) + H2O => Glycerophosphoglycerol + H+ + tetradecanoate (n-C14:0) | cytosol | 3.1.1.5 | EQW00_RS07735 [WP_002456557.1] or WP_002489440.1 or SEVCU125_RS01845 or SEVCU125_RS05465 | -
Lysophospholipase L2 (2-acylglycerophosphoglycerol, n-C14:1) | 2-Acyl-sn-glycero-3-phosphoglycerol (n-C14:1) + H2O => Glycerophosphoglycerol + H+ + tetradecenoate (n-C14:1) | cytosol | 3.1.1.5 | SEVCU125_RS01845 or WP_002489440.1 or EQW00_RS07735 [WP_002456557.1] or SEVCU125_RS05465 | -
Lysophospholipase L2 (2-acylglycerophosphoglycerol, n-C16:0) | 2-Acyl-sn-glycero-3-phosphoglycerol (n-C16:0) + H2O => Glycerophosphoglycerol + H+ + Hexadecanoate (n-C16:0) | cytosol | 3.1.1.5 | SEVCU125_RS05465 or EQW00_RS07735 [WP_002456557.1] or WP_002489440.1 or SEVCU125_RS01845 | -
Lysophospholipase L2 (2-acylglycerophosphoglycerol, n-C16:1) | 2-Acyl-sn-glycero-3-phosphoglycerol (n-C16:1) + H2O => Glycerophosphoglycerol + H+ + Hexadecenoate (n-C16:1) | cytosol | 3.1.1.5 | SEVCU125_RS05465 or SEVCU125_RS01845 or WP_002489440.1 or EQW00_RS07735 [WP_002456557.1] | -
Lysophospholipase L2 (2-acylglycerophosphoglycerol, n-C18:0) | 2-Acyl-sn-glycero-3-phosphoglycerol (n-C18:0) + H2O => Glycerophosphoglycerol + H+ + octadecanoate (n-C18:0) | cytosol | 3.1.1.5 | SEVCU125_RS05465 or EQW00_RS07735 [WP_002456557.1] or SEVCU125_RS01845 or WP_002489440.1 | -
Lysophospholipase L2 (2-acylglycerophosphoglycerol, n-C18:1) | 2-Acyl-sn-glycero-3-phosphoglycerol (n-C18:1) + H2O => Glycerophosphoglycerol + H+ + octadecenoate (n-C18:1) | cytosol | 3.1.1.5 | SEVCU125_RS05465 or EQW00_RS07735 [WP_002456557.1] or WP_002489440.1 or SEVCU125_RS01845 | -